One subsystem of 2702.441 (emmamglass/bacterialvaginosis_interactions), a genome-scale metabolic model of Gardnerella vaginalis: 10 reactions and 11 genes.
The model file names no subsystems; reactions are grouped by the subsystem or pathway that their identifiers have in BiGG, VMH, KEGG or MetaCyc, so a group may be only a fragment of its pathway.
Identifiers like bpsa:BBU_1201 are KEGG genes, often of other species, which seem to stand in for this genome's matching genes.

1. CobT, EC 2.4.2.21
   Dimethylbenzimidazole + Nicotinate ribonucleotide ⇌ alpha-Ribazole 5'-phosphate + H+ + Niacin  (cytosol)
   Genes: bpsa:BBU_1201

2. alpha-ribazole 5-phosphate phosphatase, EC 3.1.3.73
   H2O + alpha-Ribazole 5'-phosphate → alpha-Ribazole + Phosphate  (cytosol)
   Genes: cjk:jk0669

3. Magnesium-protoporphyrin IX chelatase, EC 6.6.1.1
   Mg + Protoporphyrin + H2O + ATP ⇌ Mg-protoporphyrin IX + ADP + Phosphate + 3 H+  (cytosol)
   Genes: mka:MK0192 or ssan:NX02_18490

4. S-Adenosyl-L-Methionine:Cobalt-Precorrin-5B (C1)-Methyltransferase, EC 2.1.1.195
   Cobalt-precorrin 5B + S-Adenosyl-L-methionine ⇌ Cobalt-precorrin 6 + S-Adenosyl-homocysteine + H+  (cytosol)
   Genes: fpra:CG447_11805 or pth:PTH_0951

5. adenosylcobyric acid synthase (glutamine-hydrolysing), EC 6.3.5.10
   Adenosyl cobyrinate diamide + 4 H2O + 4 ATP + 4 L-Glutamine ⇌ Adenosylcobyric acid + 4 ADP + 4 Phosphate + 4 L-Glutamate + 4 H+  (cytosol)
   Genes: dor:Desor_2793

6. 3-vinylbacteriochlorophyllide-a:ferredoxin oxidoreductase
   Chlorophyllide + 2 H+ + Reducedferredoxin ⇌ 2-deacetyl-2-vinyl bacteriochlorophyllide a + Oxidizedferredoxin  (cytosol)
   Genes: paa:Paes_1535

7. 3-hydroxyethylbacteriochlorophyllide-a:ferredoxin oxidoreductase
   2-devinyl-2-hydroxyethylchlorophyllide a + 2 H+ + Reducedferredoxin ⇌ 3-Hydroxyethylbacteriochlorophyllide a + Oxidizedferredoxin  (cytosol)
   Genes: paa:Paes_1535

8. Coproporphyrinogen-Iii:S-Adenosyl-L-Methionine Oxidoreductase(Decarboxylating), EC 1.3.98.3, 1.3.99.22
   CoproporphyrinogenIII + 2 S-Adenosyl-L-methionine ⇌ ProtoporphyrinogenIX + 2 5'-Deoxyadenosine + 2 CO2 + 2 L-Methionine  (cytosol)
   Genes: dfo:Dform_00671

9. (S)-4-Amino-5-oxopentanoate 4,5-aminomutase, EC 5.4.3.8
   L-Glutamate1-semialdehyde ⇌ 5-Aminolevulinate  (cytosol)
   Genes: ckp:ckrop_1905

10. Anaerobic Cobalt Chelatase, EC 4.99.1.3
   Co2+ + Sirohydrochlorin ⇌ Cobalt-precorrin 2 + 2 H+  (cytosol)
   Genes: kal:KALB_1452

Genes: bpsa:BBU_1201, mka:MK0192, ssan:NX02_18490, fpra:CG447_11805, pth:PTH_0951, dor:Desor_2793, paa:Paes_1535, dfo:Dform_00671, cjk:jk0669, ckp:ckrop_1905, kal:KALB_1452

Subsystem: Porphyrin and chlorophyll metabolism